One subsystem of Generated by homology with MetaCyc database (JunGeng/Microbiota-D3), a genome-scale metabolic model of Bacteroides caccae: 4 reactions and 4 genes.

reaction | equation | compartment | EC | gene rule | PMID
FAD synthetase;FMN adenylyltransferase | ATP + FMN + H+ → FAD + diphosphate | system | 2.7.7.2 | WP_005675537.1 | -
3,4-dihydroxy-2-butanone-4-phosphate synthase;3,4-dihydroxy-2-butanone 4-phosphate synthase;3,4 dihydroxy-2-butanone-4-phosphate synthase | D-ribulose 5-phosphate → 1-deoxy-L-glycero-tetrulose 4-phosphate + formate + H+ | system | 4.1.99.12 | WP_005682572.1 | -
6,7-dimethyl-8-ribityllumazine synthase | 5-amino-6-(D-ribitylamino)uracil + 1-deoxy-L-glycero-tetrulose 4-phosphate → 6,7-dimethyl-8-(1-D-ribityl)lumazine + H+ + phosphate + 2 H2O | system | 2.5.1.78 | WP_005677363.1 | -
riboflavine synthetase;riboflavin synthase;riboflaving synthase | 2 6,7-dimethyl-8-(1-D-ribityl)lumazine + H+ → 5-amino-6-(D-ribitylamino)uracil + riboflavin | system | 2.5.1.9 | WP_005678192.1 | -

Genes: WP_005675537.1, WP_005682572.1, WP_005678192.1, WP_005677363.1

Subsystem: flavin biosynthesis II (archaea)